iGD1575_refined_model (diCenzo-GC/Tn-Core): Glycine, serine and threonine metabolism
Organism: an organism or community that the file does not name
32 reactions and 54 genes.
The model file names no subsystems; reactions are grouped by the subsystem or pathway that their identifiers have in BiGG, VMH, KEGG or MetaCyc, so a group may be only a fragment of its pathway.

reaction | equation | compartment | EC | gene rule | PMID
rxn00433_c0: Sarcosine:oxygen oxidoreductase (demethylating) | H2O + Sarcosine + O2 -> Glycine + Formaldehyde + H2O2 | cytosol | 1.5.3.1 | smc03931 and smc03933 | -
rxn00541_c0: L-Threonine acetaldehyde-lyase | L-Threonine <-> Acetaldehyde + Glycine | cytosol | 4.1.2.5 | smc04029 | -
rxn06377_c0: glycine:lipoylprotein oxidoreductase (decarboxylating and | Glycine + H+ + Lipoylprotein -> CO2 + S-Aminomethyldihydrolipoylprotein | cytosol | 1.4.4.2 | smc02049 | -
rxn06600_c0: S-aminomethyldihydrolipoylprotein:(6S)-tetrahydrofolate | S-Aminomethyldihydrolipoylprotein + Tetrahydrofolate -> NH3 + 5-10-Methylenetetrahydrofolate + Dihydrolipolprotein | cytosol | 2.1.2.10 | smc02048 and smc02047 | -
rxn00692_c0: 5,10-Methylenetetrahydrofolate:glycine hydroxymethyltransferase | Glycine + H2O + 5-10-Methylenetetrahydrofolate <-> L-Serine + Tetrahydrofolate | cytosol | 2.1.2.1 | smc01770 | -
rxn01964_c0: L-Serine hydro-lyase (adding indoleglycerol-phosphate) | L-Serine + Indoleglycerol phosphate -> H2O + Glyceraldehyde3-phosphate + L-Tryptophan | cytosol | 4.2.1.20 | smc02765 and smc02766 | -
rxn00422_c0: L-Serine:pyruvate aminotransferase | Pyruvate + L-Serine <-> L-Alanine + Hydroxypyruvate | cytosol | 2.6.1.51 | sma1495 and sma1495 | -
rxn01011_c0: D-Glycerate:NADP+ 2-oxidoreductase | NAD + Glycerate <-> H+ + NADH + Hydroxypyruvate | cytosol | 1.1.1.26, 1.1.1.29, 1.1.1.81 | smc02849 | -
rxn01013_c0: D-Glycerate:NADP+ 2-oxidoreductase | NADP + Glycerate <-> H+ + NADPH + Hydroxypyruvate | cytosol | 1.1.1.79, 1.1.1.81 | smc00340 or sma2137 or smc02849 or smc01943 or smb20535 | -
rxn01011: D-Glycerate:NADP+ 2-oxidoreductase | NAD + Glycerate <-> H+ + NADH + Hydroxypyruvate | cytosol | 1.1.1.26, 1.1.1.29, 1.1.1.81 | smc04389 or smb20678 or sma1406 | -
rxn00165_c0: L-serine ammonia-lyase | L-Serine -> Pyruvate + NH3 | cytosol | 4.2.1.13, 4.3.1.17, 4.3.1.19 | smc01256 | -
rxn06493_c0: dihydrolipoylprotein:NAD+ oxidoreductase | NAD + Dihydrolipolprotein <-> H+ + NADH + Lipoylprotein | cytosol | 1.8.1.4 | smc02048 and smc02049 | -
rxn00269_c0: Aminoacetic acid:oxygen oxidoreductase (deaminating) | Glycine + H2O + O2 -> H2O2 + Glyoxalate + NH3 | cytosol | 1.4.3.19, 1.4.3.2, 1.4.3.3 | smb20877 or smb20616 | -
rxn00599_c0: Succinyl-CoA:glycine C-succinyl-transferase(decarboxylating) | Glycine + H+ + Succinyl-CoA -> CoA + CO2 + 5-Aminolevulinate | cytosol | 2.3.1.37 | smc03104 | -
rxn00274_c0: Succinyl-CoA:glycine C-succinyl-transferase(decarboxylating) | Glycine + Acetyl-CoA <-> CoA + L-2-Amino-acetoacetate | cytosol | 2.3.1.29 | smc01565 | -
rxn01068_c0: L-Threonine:NAD+ oxidoreductase | L-Threonine + NAD <-> H+ + NADH + L-2-Amino-acetoacetate | cytosol | 1.1.1.103 | smc01564 | -
rxn01302_c0: L-Homoserine:NADP+ oxidoreductase | NADP + L-Homoserine <-> H+ + NADPH + L-Aspartate4-semialdehyde | cytosol | 1.1.1.3 | smc00293 | -
rxn01301_c0: L-Homoserine:NAD+ oxidoreductase | NAD + L-Homoserine <-> H+ + NADH + L-Aspartate4-semialdehyde | cytosol | 1.1.1.3 | smc00293 | -
rxn04786: L-2,4-diaminobutyrate:2-oxoglutarate 4-aminotransferase | L-Aspartate4-semialdehyde + L-Glutamate <-> 2-Oxoglutarate + L-2,4-Diaminobutyrate | cytosol | 2.6.1.-, 2.6.1.76 | sma2400 | -
rxn02914_c0: 3-Phosphoserine:2-oxoglutarate aminotransferase | 2-Oxoglutarate + phosphoserine <-> L-Glutamate + 3-Phosphonooxypyruvate | cytosol | 2.6.1.52 | smc00640 | -
rxn01101_c0: 3-Phospho-D-glycerate:NAD+ 2-oxidoreductase | NAD + 3-Phosphoglycerate <-> H+ + NADH + 3-Phosphonooxypyruvate | cytosol | 1.1.1.95 | smc04462 or sma1838 or smc01622 or smb20113 or sma0085 or smc02045 or smc02828 or sma0510 or smc00641 or sma1347 | -
rxn07465: L-2,4-diaminobutanoate carboxy-lyase | H+ + L-2,4-Diaminobutyrate <-> CO2 + 1,3-Propanediamine | cytosol | 4.1.1.86 | sma2402 | -
rxn01300_c0: ATP:L-homoserine O-phosphotransferase | ATP + L-Homoserine <-> ADP + O-Phospho-L-homoserine | cytosol | 2.7.1.39 | smc00017 | -
rxn01069_c0: O-Phospho-L-homoserine phospho-lyase (adding water) | H2O + O-Phospho-L-homoserine -> L-Threonine + H+ + Phosphate | cytosol | 4.2.3.1, 4.2.99.2 | smc00077 | -
rxn00737_c0: L-threonine ammonia-lyase | L-Threonine -> NH3 + 2-Oxobutyrate | cytosol | 4.3.1.19 | (smb20432 or sma1872) or smc00936 | -
rxn00337_c0: ATP:L-aspartate 4-phosphotransferase | H+ + ATP + L-Aspartate <-> ADP + 4-Phospho-L-aspartate | cytosol | 2.7.2.4 | smc02438 | -
rxn01643_c0: L-Aspartate-4-semialdehyde:NADP+ oxidoreductase (phosphorylating) | NADPH + 4-Phospho-L-aspartate -> NADP + Phosphate + L-Aspartate4-semialdehyde | cytosol | 1.2.1.11 | smc04410 | -
rxn00420_c0: L-O-Phosphoserine phosphohydrolase | H2O + phosphoserine -> H+ + Phosphate + L-Serine | cytosol | 3.1.3.3 | smc01494 | -
rxn10770_c0: choline dehydrogenase | NAD + Choline <-> H+ + NADH + Betaine aldehyde | cytosol | 1.1.1.1 | sma1414 or smc03116 or smc00093 or smc04390 or sma2025 | -
rxn01867_c0: p-cumic alcohol:NAD+ oxidoreductase | H2O + NAD + Betaine aldehyde -> 2 H+ + NADH + BET | cytosol | 1.2.1.8 | sma1731 or smc00094 | -
rxn02028_c0: Trimethylaminoacetate:L-homosysteine S-methyltransferase | Homocysteine + BET -> L-Methionine + Dimethylglycine | cytosol | 2.1.1.5 | smc04325 | -
rxn01868_c0: p-Cumic alcohol:NADP+ oxidoreductase | H2O + NADP + Betaine aldehyde -> 2 H+ + NADPH + BET | cytosol | 1.2.1.8 | sma1731 or smc00094 | -